# Cardiolipin Biosynthesis CL(16:0/22:6(4Z,7Z,10Z,13Z,16Z,19Z)/16:0/18:0) (SMP0208143)

Organism: Homo sapiens
Category: Metabolic

## Summary
Cardiolipin (CL) is an important component of the inner mitochondrial membrane where it constitutes about 20% of the total lipid composition. It is essential for the optimal function of numerous enzymes that are involved in mitochondrial energy metabolism (Wikipedia). Cardiolipin biosynthesis occurs mainly in the mitochondria, but there also exists an alternative synthesis route for CDP-diacylglycerol that takes place in the endoplasmic reticulum. This second route may supplement this pathway. All membrane-localized enzymes are coloured dark green in the image. First, dihydroxyacetone phosphate (or glycerone phosphate) from glycolysis is used by the cytosolic enzyme glycerol-3-phosphate dehydrogenase [NAD(+)] to synthesize sn-glycerol 3-phosphate. Second, the mitochondrial outer membrane enzyme glycerol-3-phosphate acyltransferase esterifies an acyl-group to the sn-1 position of sn-glycerol 3-phosphate to form 1-acyl-sn-glycerol 3-phosphate (lysophosphatidic acid or LPA). Third, the enzyme 1-acyl-sn-glycerol-3-phosphate acyltransferase converts LPA into phosphatidic acid (PA or 1,2-diacyl-sn-glycerol 3-phosphate) by esterifying an acyl-group to the sn-2 position of the glycerol backbone. PA is then transferred to the inner mitochondrial membrane to continue cardiolipin synthesis. Fourth, magnesium-dependent phosphatidate cytidylyltransferase catalyzes the conversion of PA into CDP-diacylglycerol. Fifth, CDP-diacylglycerol--glycerol-3-phosphate 3-phosphatidyltransferase synthesizes phosphatidylglycerophosphate (PGP). Sixth, phosphatidylglycerophosphatase and protein-tyrosine phosphatase dephosphorylates PGP to form phosphatidylglycerol (PG). Last, cardiolipin synthase catalyzes the synthesis of cardiolipin by transferring a phosphatidyl group from a second CDP-diacylglycerol to PG. It requires a divalent metal cation cofactor.

## Reactions among these elements
1. Dihydroxyacetone phosphate + NADH => Glycerol 3-phosphate + NAD; catalyst: Glycerol-3-phosphate dehydrogenase [NAD(+)], cytoplasmic (GPD1)
2. LysoPA(16:0/0:0) + Docosahexaenoyl-CoA => PA(16:0/22:6(4Z,7Z,10Z,13Z,16Z,19Z)) + Coenzyme A; catalyst: 1-Acyl-sn-glycerol-3-phosphate acyltransferase epsilon (AGPAT5)
3. Cytidine triphosphate + PA(16:0/22:6(4Z,7Z,10Z,13Z,16Z,19Z)) => Pyrophosphate + CDP-DG(16:0/22:6(4Z,7Z,10Z,13Z,16Z,19Z)); catalyst: Phosphatidate cytidylyltransferase 2 (CDS2)
4. CDP-DG(16:0/22:6(4Z,7Z,10Z,13Z,16Z,19Z)) + Glycerol 3-phosphate => PGP(16:0/22:6(4Z,7Z,10Z,13Z,16Z,19Z)) + Cytidine monophosphate; catalyst: CDP-diacylglycerol--glycerol-3-phosphate 3-phosphatidyltransferase, mitochondrial (PGS1)

## Proteins
Glycerol-3-phosphate dehydrogenase [NAD(+)], cytoplasmic (GPD1, P21695); 1-Acyl-sn-glycerol-3-phosphate acyltransferase epsilon (AGPAT5, Q9NUQ2); Phosphatidate cytidylyltransferase 2 (CDS2, O95674); CDP-diacylglycerol--glycerol-3-phosphate 3-phosphatidyltransferase, mitochondrial (PGS1, Q32NB8); Phosphatidylglycerophosphatase and protein-tyrosine phosphatase 1 (PTPMT1, Q8WUK0); Cardiolipin synthase (CRLS1, Q9UJA2); Glycerol-3-phosphate acyltransferase

## Genes in the diagram
GPAM

## Metabolites
CDP-DG(16:0/18:0); CDP-DG(16:0/22:6(4Z,7Z,10Z,13Z,16Z,19Z)); Coenzyme A; Cytidine monophosphate; Cytidine triphosphate; Dihydroxyacetone phosphate; Docosahexaenoyl-CoA; Glycerol 3-phosphate; Hydrogen Ion; LysoPA(16:0/0:0); NAD; NADH; PA(16:0/22:6(4Z,7Z,10Z,13Z,16Z,19Z)); PG(16:0/16:0); PGP(16:0/22:6(4Z,7Z,10Z,13Z,16Z,19Z)); Phosphate; Pyrophosphate; Water

## References
PMID 16678169, PMID 21173190, PMID 22409430, PMID 18238778, PMID 16460752, PMID 24549054, PMID 7772607, PMID 14702039, PMID 17974005